# Cardiolipin Biosynthesis CL(16:0/20:4(5Z,8Z,11Z,14Z)/22:5(7Z,10Z,13Z,16Z,19Z)/16:0) (SMP0027339, PW028216)

Organism: Homo sapiens
Category: Metabolic

## Summary
Cardiolipin (CL) is an important component of the inner mitochondrial membrane where it constitutes about 20% of the total lipid composition. It is essential for the optimal function of numerous enzymes that are involved in mitochondrial energy metabolism. (Wikipedia) Cardiolipin biosynthesis occurs mainly in the mitochondria, but there also exists an alternative synthesis route for CDP-diacylglycerol that takes place in the endoplasmic reticulum. This second route may supplement this pathway. All membrane-localized enzymes are coloured dark green in the image. First, dihydroxyacetone phosphate (or glycerone phosphate) from glycolysis is used by the cytosolic enzyme glycerol-3-phosphate dehydrogenase [NAD(+)] to synthesize sn-glycerol 3-phosphate. Second, the mitochondrial outer membrane enzyme glycerol-3-phosphate acyltransferase esterifies an acyl-group to the sn-1 position of sn-glycerol 3-phosphate to form 1-acyl-sn-glycerol 3-phosphate (lysophosphatidic acid or LPA). Third, the enzyme 1-acyl-sn-glycerol-3-phosphate acyltransferase converts LPA into phosphatidic acid (PA or 1,2-diacyl-sn-glycerol 3-phosphate) by esterifying an acyl-group to the sn-2 position of the glycerol backbone. PA is then transferred to the inner mitochondrial membrane to continue cardiolipin synthesis. Fourth, magnesium-dependent phosphatidate cytidylyltransferase catalyzes the conversion of PA into CDP-diacylglycerol. Fifth, CDP-diacylglycerol--glycerol-3-phosphate 3-phosphatidyltransferase synthesizes phosphatidylglycerophosphate (PGP). Sixth, phosphatidylglycerophosphatase and protein-tyrosine phosphatase dephosphorylates PGP to form phosphatidylglycerol (PG). Last, cardiolipin synthase catalyzes the synthesis of cardiolipin by transferring a phosphatidyl group from a second CDP-diacylglycerol to PG. It requires a divalent metal cation cofactor.

## Proteins
Phosphatidate cytidylyltransferase 2 (CDS2, O95674); Cardiolipin synthase (CRLS1, Q9UJA2); CDP-diacylglycerol--glycerol-3-phosphate 3-phosphatidyltransferase, mitochondrial (PGS1, Q32NB8); Glycerol-3-phosphate acyltransferase 1, mitochondrial (GPAM, Q9HCL2); Glycerol-3-phosphate dehydrogenase [NAD(+)], cytoplasmic (GPD1, P21695); Phosphatidylglycerophosphatase and protein-tyrosine phosphatase 1 (PTPMT1, Q8WUK0); 1-acyl-sn-glycerol-3-phosphate acyltransferase epsilon (AGPAT5, Q9NUQ2)

## Metabolites
Arachidonyl-CoA; CDP-DG(16:0/20:4(5Z,8Z,11Z,14Z)); CDP-DG(22:5(7Z,10Z,13Z,16Z,19Z)/16:0); CL(16:0/20:4(5Z,8Z,11Z,14Z)/22:5(7Z,10Z,13Z,16Z,19Z)/16:0); Coenzyme A; Cytidine monophosphate; Cytidine triphosphate; Dihydroxyacetone phosphate; Glycerol 3-phosphate; Hydrogen Ion; LPA(16:0/0:0); NAD; NADH; PA(16:0/20:4(5Z,8Z,11Z,14Z)); PG(16:0/20:4(5Z,8Z,11Z,14Z)); PGP(16:0/20:4(5Z,8Z,11Z,14Z)); Palmityl-CoA; Phosphate; Pyrophosphate; Water

## Steps
1. NADH + Dihydroxyacetone phosphate + Hydrogen Ion => NAD + Glycerol 3-phosphate; catalysed by Glycerol-3-phosphate dehydrogenase [NAD(+)], cytoplasmic (GPD1)
2. Palmityl-CoA + Glycerol 3-phosphate => Coenzyme A + LPA(16:0/0:0); catalysed by Glycerol-3-phosphate acyltransferase 1, mitochondrial (GPAM)
3. Arachidonyl-CoA + LPA(16:0/0:0) => Coenzyme A + PA(16:0/20:4(5Z,8Z,11Z,14Z)); catalysed by 1-acyl-sn-glycerol-3-phosphate acyltransferase epsilon (AGPAT5)
4. Cytidine triphosphate + PA(16:0/20:4(5Z,8Z,11Z,14Z)) => CDP-DG(16:0/20:4(5Z,8Z,11Z,14Z)) + Pyrophosphate; catalysed by Phosphatidate cytidylyltransferase 2 (CDS2); EC 2.7.7.41
5. CDP-DG(16:0/20:4(5Z,8Z,11Z,14Z)) + Glycerol 3-phosphate => Cytidine monophosphate + PGP(16:0/20:4(5Z,8Z,11Z,14Z)); catalysed by CDP-diacylglycerol--glycerol-3-phosphate 3-phosphatidyltransferase, mitochondrial (PGS1); EC 2.7.8.5
6. Water + PGP(16:0/20:4(5Z,8Z,11Z,14Z)) => PG(16:0/20:4(5Z,8Z,11Z,14Z)) + Phosphate; catalysed by Phosphatidylglycerophosphatase and protein-tyrosine phosphatase 1 (PTPMT1)
7. PG(16:0/20:4(5Z,8Z,11Z,14Z)) + CDP-DG(22:5(7Z,10Z,13Z,16Z,19Z)/16:0) => Cytidine monophosphate + CL(16:0/20:4(5Z,8Z,11Z,14Z)/22:5(7Z,10Z,13Z,16Z,19Z)/16:0); catalysed by Cardiolipin synthase (CRLS1)

## Linked pathways
Glycolysis via Dihydroxyacetone phosphate

## References
PMID 16678169, PMID 21173190, PMID 22409430, PMID 18238778, PMID 16460752, PMID 24549054, PMID 7772607, PMID 14702039, PMID 17974005